Reactions with no subsystem in Apilactobacillus kunkeei (part 1 of 2)
Subsystem of Lactobacillus kunkeei strain FF30-6 (Tjmoutinho/Lactobacillus), a genome-scale metabolic model of Apilactobacillus kunkeei. It holds 247 reactions and 168 genes.

reaction | equation | compartment | EC | gene rule | PMID
rxn00390_c: N-Acyl-L-aspartate amidohydrolase | H2O + N-Acyl-L-aspartate <=> L-Aspartate + Carboxylic acid | cytosol | 3.5.1.15 | 148814_._25_._peg_._396 | -
rxn12637_c: aminopeptidase | H2O + gly-asp-L <=> Glycine + L-Aspartate | cytosol | 3.4.13.18 | 148814_._25_._peg_._1158 | -
rxn12846_c: Gly-Phe aminopeptidase | H2O + Gly-Phe <=> Glycine + L-Phenylalanine | cytosol | 3.4.11.2 | 148814_._25_._peg_._1158 | -
rxn12641_c: aminopeptidase | H2O + L-alanylglycine <=> Glycine + L-Alanine | cytosol | 3.4.13.18 | 148814_._25_._peg_._1158 | -
rxn12847_c: Gly-Try aminopeptidase | H2O + Gly-Tyr <=> Glycine + L-Tyrosine | cytosol | 3.4.11.2 | 148814_._25_._peg_._1158 | -
rxn12646_c: aminopeptidase | H2O + Gly-Gln <=> Glycine + L-Glutamine | cytosol | 3.4.13.18 | 148814_._25_._peg_._1158 | -
rxn12844_c: Gly-Cys aminopeptidase | H2O + Gly-Cys <=> Glycine + L-Cysteine | cytosol | 3.4.11.2 | 148814_._25_._peg_._1158 | -
rxn12634_c: methionyl aminopeptidase | H2O + gly-glu-L <=> L-Glutamate + Glycine | cytosol | - | 148814_._25_._peg_._1158 | -
rxn01210_c: 10-Formyltetrahydrofolate:L-glutamate ligase (ADP-forming) | ATP + L-Glutamate + 10-Formyltetrahydrofolate => ADP + Phosphate + H+ + 10-Formyl-THF-L-glutamate | cytosol | 6.3.2.12, 6.3.2.17 | 148814_._25_._peg_._349 and 148814_._25_._peg_._349 | -
rxn12640_c: methionyl aminopeptidase | H2O + ala-L-glu-L <=> L-Glutamate + L-Alanine | cytosol | - | 148814_._25_._peg_._1158 | -
rxn02339_c: 4-Hydroxy-L-glutamate:2-oxoglutarate aminotransferase | 2-Oxoglutarate + 4-Hydroxy-L-glutamate <=> L-Glutamate + 4-Hydroxy-2-oxoglutarate | cytosol | 2.6.1.23 | 148814_._25_._peg_._1130 or 148814_._25_._peg_._1141 or 148814_._25_._peg_._711 | -
rxn00181_c: ATP:L-glutamate 1-phosphotransferase | ATP + L-Glutamate + H+ <=> ADP + L-Glutamyl 1-phosphate | cytosol | 2.7.2.13 | 148814_._25_._peg_._864 | -
bio1: GramPositiveBiomass auto biomass | 41.2914 ATP + 0.00793966 NAD + 0.00793966 NADP + 0.00793966 CoA + 0.00793966 FAD + 0.00793966 Pyridoxal phosphate + 0.00793966 S-Adenosyl-L-methionine + 0.261005 L-Glutamate + 0.00793966 Heme + 0.00793966 Mn2+ + 0.409331 Glycine + 0.00793966 Zn2+ + 0.267561 L-Alanine + 0.0424026 GTP + 0.323695 L-Lysine + 0.148326 L-Aspartate + 0.00793966 GSH + 0.00793966 Sulfate + 0.193398 L-Arginine + 0.0261242 CTP + 0.261005 L-Glutamine + 0.216753 L-Serine + 0.00793966 TPP + 0.00793966 Cu2+ + 0.113498 L-Methionine + 0.0282247 UTP + 0.00793966 Ca2+ + 0.0544956 L-Tryptophan + 0.176189 L-Phenylalanine + 41.257 H+ + 0.11104 L-Tyrosine + 0.056954 L-Cysteine + 0.00793966 Tetrahydrofolate + 0.00793966 Cl- + 0.34746 L-Leucine + 0.0169836 dATP + 0.00793966 Putrescine + 0.0819482 L-Histidine + 0.161028 L-Proline + 0.148326 L-Asparagine + 0.00793966 Co2+ + 0.307716 L-Valine + 0.186842 L-Threonine + 0.00793966 Calomide + 0.00793966 10-Formyltetrahydrofolate + 0.00793966 K+ + 0.00793966 Riboflavin + 0.00989344 dGTP + 0.00793966 Mg + 0.00793966 Spermidine + 0.270429 L-Isoleucine + 0.00793966 5-Methyltetrahydrofolate + 0.00989344 dCTP + 0.0169836 TTP + 0.00793966 Siroheme + 0.00180606 Bactoprenyl diphosphate + 0.00793966 Fe2+ + 0.00793966 fe3 + 0.00180606 tcam + 0.00793966 ACP + 0.00793966 2-Demethylmenaquinone 8 + 0.00793966 Menaquinone 8 + 0.00858713 phosphatidylethanolamine dioctadecanoyl + 0.00858713 Phosphatidylglycerol dioctadecanoyl + 0.00793966 Ubiquinone-8 + 0.00180606 Peptidoglycan polymer (n subunits) + 0.00180606 glycerol teichoic acid (n=45), linked, unsubstituted + 0.00180606 glycerol teichoic acid (n=45), linked, D-ala substituted + 0.00180606 glycerol teichoic acid (n=45), linked, glucose substituted + 0.00858713 Diisoheptadecanoylphosphatidylethanolamine + 0.00858713 Dianteisoheptadecanoylphosphatidylethanolamine + 0.00858713 Diisoheptadecanoylphosphatidylglycerol + 0.00858713 Dianteisoheptadecanoylphosphatidylglycerol + 0.00180606 Stearoyllipoteichoic acid (n=24), linked, unsubstituted + 0.00180606 Isoheptadecanoyllipoteichoic acid (n=24), linked, unsubstituted + 0.00180606 Anteisoheptadecanoyllipoteichoic acid (n=24), linked, unsubstituted + 0.00180606 Stearoyllipoteichoic acid (n=24), linked, glucose substituted + 0.00180606 Isoheptadecanoyllipoteichoic acid (n=24), linked, glucose substituted + 0.00180606 Anteisoheptadecanoyllipoteichoic acid (n=24), linked, glucose substituted + 0.00180606 Stearoyllipoteichoic acid (n=24), linked, N-acetyl-D-glucosamine + 0.00180606 Isoheptadecanoyllipoteichoic acid (n=24), linked, N-acetyl-D-glucosamine + 0.00180606 Anteisoheptadecanoyllipoteichoic acid (n=24), linked, N-acetyl-D-glucosamine + 0.00180606 Stearoyllipoteichoic acid (n=24), linked, D-alanine substituted + 0.00180606 Isoheptadecanoyllipoteichoic acid (n=24), linked, D-alanine substituted + 0.00180606 Anteisoheptadecanoyllipoteichoic acid (n=24), linked, D-alanine substituted + 0.00858713 Stearoylcardiolipin (B. subtilis) + 0.00858713 Isoheptadecanoylcardiolipin (B. subtilis) + 0.00858713 Anteisoheptadecanoylcardiolipin (B. subtilis) + Protein biosynthesis + DNA replication + RNA transcription => 45.354 H2O + 41.257 ADP + 41.2491 Phosphate + 0.1849 PPi + 0.00793966 Dimethylbenzimidazole + 0.00793966 Cobinamide + Biomass + 0.00793966 apo-ACP + 0.00722423 Peptidoglycan polymer (n-1 subunits) | cytosol | - | - | -
rxn10195_c: Teichoic acid (glucose substituted) export | Prenol-45n teichoic acid-glucose substituted + Peptidoglycan polymer (n-1 subunits) <=> H+ + Undecaprenylphosphate + glycerol teichoic acid (n=45), linked, glucose substituted | cytosol | 3.6.3.40 | 148814_._25_._peg_._1251 and 148814_._25_._peg_._70 | -
rxn10194_c: Teichoic acid (unsubstituted) export | Prenol-45n teichoic acid + Peptidoglycan polymer (n-1 subunits) <=> H+ + Undecaprenylphosphate + glycerol teichoic acid (n=45), linked, unsubstituted | cytosol | 3.6.3.40 | 148814_._25_._peg_._1251 and 148814_._25_._peg_._70 | -
rxn10196_c: Teichoic acid (D-alanine substituted) export | Prenol-45n teichoic acid-alanine substituted + Peptidoglycan polymer (n-1 subunits) <=> H+ + Undecaprenylphosphate + glycerol teichoic acid (n=45), linked, D-ala substituted | cytosol | 3.6.3.40 | 148814_._25_._peg_._1251 and 148814_._25_._peg_._70 | -
rxn10199_c: Peptidoglycan subunit synthesis | Undecaprenyl-diphospho-N-acetylmuramoyl--N-acetylglucosamine-L-ala-D-glu-meso-2-6-diaminopimeloyl-D-ala-D-ala + Peptidoglycan polymer (n-1 subunits) <=> Bactoprenyl diphosphate + Peptidoglycan polymer (n subunits) | cytosol | - | 148814_._25_._peg_._1275 or 148814_._25_._peg_._1345 | -
rxn12644_c: methionyl aminopeptidase | H2O + ala-L-Thr-L <=> L-Alanine + L-Threonine | cytosol | - | 148814_._25_._peg_._1158 | -
rxn12639_c: aminopeptidase | H2O + Ala-Gln <=> L-Alanine + L-Glutamine | cytosol | 3.4.13.18 | 148814_._25_._peg_._1158 | -
rxn12633_c: aminopeptidase | H2O + ala-L-asp-L <=> L-Alanine + L-Aspartate | cytosol | 3.4.13.18 | 148814_._25_._peg_._1158 | -
rxn12642_c: aminopeptidase | H2O + Ala-His <=> L-Alanine + L-Histidine | cytosol | 3.4.13.18 | 148814_._25_._peg_._1158 | -
rxn12636_c: methionyl aminopeptidase | H2O + H+ + met-L-ala-L <=> L-Alanine + L-Methionine | cytosol | - | 148814_._25_._peg_._1158 | -
rxn12635_c: aminopeptidase | H2O + Gly-Met <=> Glycine + L-Methionine | cytosol | 3.4.13.18 | 148814_._25_._peg_._1158 | -
rxn12845_c: Gly-Leu aminopeptidase | H2O + Gly-Leu <=> Glycine + L-Leucine | cytosol | 3.4.11.2 | 148814_._25_._peg_._1158 | -
rxn12645_c: methionyl aminopeptidase | H2O + gly-asn-L <=> Glycine + L-Asparagine | cytosol | - | 148814_._25_._peg_._1158 | -
rxn09310_c: thiazole phosphate synthesis | ATP + L-Tyrosine + L-Cysteine + 1-deoxy-D-xylulose5-phosphate => H2O + CO2 + PPi + AMP + L-Alanine + 2 H+ + 4-Methyl-5--2-phosphoethyl-thiazole + 4-Hydroxy-benzylalcohol | cytosol | - | 148814_._25_._peg_._233 | -
rxn06062_c: O-Acylcarnitine acylhydrolase | H2O + O-Acylcarnitine <=> Carboxylic acid + H+ + Carnitine | cytosol | 3.1.1.28 | 148814_._25_._peg_._1124 | -
rxn10297_c: isohexadecanoyl-lipoteichoic acid synthesis (n=24), linked, unsubstituted | 24 CDPglycerol + Diglucosyl-1,2 diisohexadecanoylglycerol <=> 24 CMP + 24 H+ + Isohexadecanoyllipoteichoic acid (n=24), linked, unsubstituted | cytosol | 2.7.8.12 | 148814_._25_._peg_._69 | -
rxn10306_c: isohexadecanoyl-lipoteichoic acid synthesis (n=24), linked, glucose substituted | 24 UDP-glucose + Isohexadecanoyllipoteichoic acid (n=24), linked, unsubstituted <=> 24 UDP + Isohexadecanoyllipoteichoic acid (n=24), linked, glucose substituted | cytosol | 2.4.1.52 | 148814_._25_._peg_._429 or 148814_._25_._peg_._430 or 148814_._25_._peg_._782 | -
rxn02632_c: (S,S)-Butane-2,3-diol:NAD+ oxidoreductase | NAD + (S,S)-2,3-Butanediol <=> NADH + H+ + (S)-Acetoin | cytosol | - | 148814_._25_._peg_._727 | -
rxn05457_c: [Acyl-carrier-protein] acetyltransferase | CoA + Myristoyl-ACP <=> Myristoyl-CoA + ACP | cytosol | - | 148814_._25_._peg_._1192 | -
rxn05459_c: stearyl-ACP:[acyl-carrier-protein] transferase | CoA + H+ + Octodecanoyl-ACP <=> strcoa + ACP | cytosol | 2.3.1.3 | 148814_._25_._peg_._1192 | -
rxn05453_c: 13-methyl-tetra-decanoyl-ACP:[acyl-carrier-protein] transferase | CoA + 2 H+ + 13-methyl-tetra-decanoyl-ACP <=> fa3coa + ACP | cytosol | 2.3.1.0 | 148814_._25_._peg_._1192 | -
rxn05358_c: 2-methylbutanoyl-CoA:[acyl-carrier-protein] transferase | 2-Methylbutyryl-CoA + ACP <=> CoA + H+ + 2-methylbutyryl-ACP | cytosol | 2.3.1.0 | 148814_._25_._peg_._1192 | -
rxn05359_c: 4-methyl-3-oxo-hexanoyl-ACP:malonyl-[acyl-carrier-protein] C-acyltransferase (decarboxylating) | Malonyl-acyl-carrierprotein- + 2-methylbutyryl-ACP => CO2 + ACP + 4-methyl-3-oxo-hexanoyl-ACP | cytosol | 2.3.1.0 | 148814_._25_._peg_._1182 and 148814_._25_._peg_._1194 | -
rxn05408_c: 2-methylpropionyl-CoA:[acyl-carrier-protein] transferase | Isobutyryl-CoA + ACP <=> CoA + H+ + isobutyryl-ACP | cytosol | 2.3.1.0 | 148814_._25_._peg_._1192 | -
rxn05409_c: 2-methylpropionyl-ACP:malonyl-[acyl-carrier-protein] C-acyltransferase (decarboxylating) | Malonyl-acyl-carrierprotein- + isobutyryl-ACP => CO2 + ACP + 4-methyl-3-oxo-pentanoyl-ACP | cytosol | 2.3.1.0 | 148814_._25_._peg_._1182 and 148814_._25_._peg_._1194 | -
rxn05452_c: 14-methyl-hexa-decanoyl-ACP:[acyl-carrier-protein] transferase | CoA + 2 H+ + 14-methyl-hexa-decanoyl-ACP <=> fa12coa + ACP | cytosol | 2.3.1.0 | 148814_._25_._peg_._1192 | -
rxn10206_c: anteisoheptadecanoyl-glycerol-3-phosphate O-acyltransferase | Glycerol-3-phosphate + fa12coa => CoA + 1-anteisoheptadecanoyl-sn-glycerol 3-phosphate | cytosol | 2.3.1.15 | - | -
rxn10215_c: anteisoheptadecanoyl-1-acylglycerol-3-phosphate O-acyltransferase | fa12coa + 1-anteisoheptadecanoyl-sn-glycerol 3-phosphate => CoA + H+ + 1,2-dianteisoheptadecanoyl-sn-glycerol 3-phosphate | cytosol | 2.3.1.51 | - | -
rxn10221_c: anteisoheptadecanoyl-phosphatidate cytidylyltransferase | CTP + 1,2-dianteisoheptadecanoyl-sn-glycerol 3-phosphate <=> PPi + H+ + CDP-1,2-dianteisoheptadecanoylglycerol | cytosol | 2.7.7.41 | 148814_._25_._peg_._102 | -
rxn10260_c: anteisoheptadecanoyl-CDPdiacylglycerol:sn-glycerol-3-phosphate 3-phosphatidyltransferase | Glycerol-3-phosphate + CDP-1,2-dianteisoheptadecanoylglycerol <=> CMP + Dianteisoheptadecanoylphosphatidylglycerophosphate | cytosol | 2.7.8.5 | 148814_._25_._peg_._337 | -
rxn10266_c: anteisoheptadecanoyl-Phosphatidylglycerophosphate phosphohydrolase | H2O + Dianteisoheptadecanoylphosphatidylglycerophosphate => Phosphate + H+ + Dianteisoheptadecanoylphosphatidylglycerol | cytosol | 3.1.3.27 | - | -
rxn10338_c: anteisoheptadecanoyl-cardiolipin synthase | 2 Dianteisoheptadecanoylphosphatidylglycerol => Glycerol + Anteisoheptadecanoylcardiolipin (B. subtilis) | cytosol | - | - | -
rxn08669_c: Glycerophosphodiester phosphodiesterase (Glycerophosphoglycerol) | H2O + Glycerophosphoglycerol <=> H+ + Glycerol-3-phosphate + Glycerol | cytosol | 3.1.4.46 | 148814_._25_._peg_._588 | -
rxn10262_c: isopentadecanoyl-CDPdiacylglycerol:sn-glycerol-3-phosphate 3-phosphatidyltransferase | Glycerol-3-phosphate + CDP-1,2-diisopentadecanoylglycerol <=> CMP + Diisopentadecanoylphosphatidylglycerophosphate | cytosol | 2.7.8.5 | 148814_._25_._peg_._337 | -
rxn10263_c: anteisopentadecanoyl-CDPdiacylglycerol:sn-glycerol-3-phosphate 3-phosphatidyltransferase | Glycerol-3-phosphate + CDP-1,2-dianteisopentadecanoylglycerol <=> CMP + Dianteisopentadecanoylphosphatidylglycerophosphate | cytosol | 2.7.8.5 | 148814_._25_._peg_._337 | -
rxn09111_c: Phosphatidylglycerol synthase (n-C16:0) | Glycerol-3-phosphate + CDP-1,2-dihexadecanoylglycerol <=> CMP + Phosphatidylglycerophosphate dihexadecanoyl | cytosol | 2.7.8.5 | 148814_._25_._peg_._337 | -
rxn09114_c: Phosphatidylglycerol synthase (n-C18:1) | Glycerol-3-phosphate + CDP-1,2-dioctadec-11-enoylglycerol <=> CMP + Phosphatidylglycerophosphate dioctadec-11-enoyl | cytosol | 2.7.8.5 | 148814_._25_._peg_._337 | -
rxn10264_c: isohexadecanoyl-CDPdiacylglycerol:sn-glycerol-3-phosphate 3-phosphatidyltransferase | Glycerol-3-phosphate + CDP-1,2-diisohexadecanoylglycerol <=> CMP + Diisohexadecanoylphosphatidylglycerophosphate | cytosol | 2.7.8.5 | 148814_._25_._peg_._337 | -
rxn09113_c: Phosphatidylglycerol synthase (n-C18:0) | Glycerol-3-phosphate + CDP-1,2-dioctadecanoylglycerol <=> CMP + Phosphatidylglycerophosphate dioctadecanoyl | cytosol | 2.7.8.5 | 148814_._25_._peg_._337 | -
rxn09110_c: Phosphatidylglycerol synthase (n-C14:1) | Glycerol-3-phosphate + CDP-1,2-ditetradec-7-enoylglycerol <=> CMP + Phosphatidylglycerophosphate ditetradec-7-enoyl | cytosol | 2.7.8.5 | 148814_._25_._peg_._337 | -
rxn09109_c: Phosphatidylglycerol synthase (n-C14:0) | Glycerol-3-phosphate + CDP-1,2-ditetradecanoylglycerol <=> CMP + Phosphatidylglycerophosphate ditetradecanoyl | cytosol | 2.7.8.5 | 148814_._25_._peg_._337 | -
rxn10259_c: isoheptadecanoyl-CDPdiacylglycerol:sn-glycerol-3-phosphate 3-phosphatidyltransferase | Glycerol-3-phosphate + CDP-1,2-diisoheptadecanoylglycerol <=> CMP + Diisoheptadecanoylphosphatidylglycerophosphate | cytosol | 2.7.8.5 | 148814_._25_._peg_._337 | -
rxn10265_c: isoheptadecanoyl-Phosphatidylglycerophosphate phosphohydrolase | H2O + Diisoheptadecanoylphosphatidylglycerophosphate => Phosphate + H+ + Diisoheptadecanoylphosphatidylglycerol | cytosol | 3.1.3.27 | - | -
rxn10337_c: isoheptadecanoyl-cardiolipin synthase | 2 Diisoheptadecanoylphosphatidylglycerol => Glycerol + Isoheptadecanoylcardiolipin (B. subtilis) | cytosol | - | - | -
rxn10261_c: isotetradecanoyl-CDPdiacylglycerol:sn-glycerol-3-phosphate 3-phosphatidyltransferase | Glycerol-3-phosphate + CDP-1,2-diisotetradecanoylglycerol <=> CMP + Diisotetradecanoylphosphatidylglycerophosphate | cytosol | 2.7.8.5 | 148814_._25_._peg_._337 | -
rxn09108_c: Phosphatidylglycerol synthase (n-C12:0) | Glycerol-3-phosphate + CDP-1,2-didodecanoylglycerol <=> CMP + Phosphatidylglycerophosphate didodecanoyl | cytosol | 2.7.8.5 | 148814_._25_._peg_._337 | -
rxn09112_c: Phosphatidylglycerol synthase (n-C16:1) | Glycerol-3-phosphate + CDP-1,2-dihexadec-9-enoylglycerol <=> CMP + Phosphatidylglycerophosphate dihexadec-9-enoyl | cytosol | 2.7.8.5 | 148814_._25_._peg_._337 | -
rxn08822_c: Lysophospholipase L2 (2-acylglycerophosphotidate, n-C18:0) | 2 H+ + Glycerol-3-phosphate + ocdca => H2O + 2-octadecanoyl-sn-glycerol 3-phosphate | cytosol | 3.1.1.5 | - | -
rxn09128_c: Phospholipase A1 (phosphatidate, n-C18:0) (periplasm) | H+ + ocdca + 2-octadecanoyl-sn-glycerol 3-phosphate => H2O + 1,2-dioctadecanoyl-sn-glycerol 3-phosphate | cytosol | 3.1.1.32 | - | -
rxn08311_c: CDP-diacylglycerol synthetase (n-C18:0) | CTP + 1,2-dioctadecanoyl-sn-glycerol 3-phosphate <=> PPi + H+ + CDP-1,2-dioctadecanoylglycerol | cytosol | 2.7.7.41 | 148814_._25_._peg_._102 | -
rxn08299_c: diacylglycerol kinase (n-C18:0) | ADP + 1,2-dioctadecanoyl-sn-glycerol 3-phosphate => ATP + 1,2-Diacyl-sn-glycerol dioctadecanoyl | cytosol | 2.7.1.107 | - | -
rxn10282_c: stearoyl-UDP-glucosyltransferase (monoglucosyl) | UDP-glucose + 1,2-Diacyl-sn-glycerol dioctadecanoyl => UDP + Monoglucosyl-1,2 distearoylglycerol | cytosol | - | - | -
rxn10273_c: stearoyl-UDP-glucosyltransferase (diglucosyl) | UDP-glucose + Monoglucosyl-1,2 distearoylglycerol => UDP + Diglucosyl-1,2 distearoylglycerol | cytosol | - | - | -
rxn10291_c: stearoyl-lipoteichoic acid synthesis (n=24), linked, unsubstituted | 24 CDPglycerol + Diglucosyl-1,2 distearoylglycerol <=> 24 CMP + 24 H+ + Stearoyllipoteichoic acid (n=24), linked, unsubstituted | cytosol | 2.7.8.12 | 148814_._25_._peg_._69 | -
rxn10300_c: stearoyl-lipoteichoic acid synthesis (n=24), linked, glucose substituted | 24 UDP-glucose + Stearoyllipoteichoic acid (n=24), linked, unsubstituted <=> 24 UDP + Stearoyllipoteichoic acid (n=24), linked, glucose substituted | cytosol | 2.4.1.52 | 148814_._25_._peg_._429 or 148814_._25_._peg_._430 or 148814_._25_._peg_._782 | -
rxn10318_c: stearoyl-lipoteichoic acid synthesis (n=24), unlinked, D-alanine substituted | 24 ATP + 24 D-Alanine + Stearoyllipoteichoic acid (n=24), linked, unsubstituted => 24 PPi + 24 AMP + 48 H+ + Stearoyllipoteichoic acid (n=24), linked, D-alanine substituted | cytosol | - | - | -
rxn10309_c: stearoyl-lipoteichoic acid synthesis (n=24), linked, N-acetylglucosamine substituted | 24 UDP-N-acetylglucosamine + Stearoyllipoteichoic acid (n=24), linked, unsubstituted => 24 UDP + Stearoyllipoteichoic acid (n=24), linked, N-acetyl-D-glucosamine | cytosol | 2.7.8.- | - | -
rxn10205_c: isoheptadecanoyl-glycerol-3-phosphate O-acyltransferase | Glycerol-3-phosphate + fa11coa => CoA + 1-isoheptadecanoyl-sn-glycerol 3-phosphate | cytosol | 2.3.1.15 | - | -
rxn10214_c: isoheptadecanoyl-1-acylglycerol-3-phosphate O-acyltransferase | fa11coa + 1-isoheptadecanoyl-sn-glycerol 3-phosphate => CoA + H+ + 1,2-diisoheptadecanoyl-sn-glycerol 3-phosphate | cytosol | 2.3.1.51 | - | -
rxn10220_c: isoheptadecanoyl-phosphatidate cytidylyltransferase | CTP + 1,2-diisoheptadecanoyl-sn-glycerol 3-phosphate <=> PPi + H+ + CDP-1,2-diisoheptadecanoylglycerol | cytosol | 2.7.7.41 | 148814_._25_._peg_._102 | -
rxn10226_c: isoheptadecanoyl-CDPdiacylglycerol-serine O-phosphatidyltransferase | L-Serine + CDP-1,2-diisoheptadecanoylglycerol => CMP + 2 H+ + Diisoheptadecanoylphosphatidylserine | cytosol | 2.7.8.8 | - | -
rxn10232_c: isoheptadecanoyl-phosphatidylserine decarboxylase | 2 H+ + Diisoheptadecanoylphosphatidylserine => CO2 + Diisoheptadecanoylphosphatidylethanolamine | cytosol | 4.1.1.65 | - | -
rxn10253_c: isoheptadecanoyl-Diacylglycerol kinase | ADP + 1,2-diisoheptadecanoyl-sn-glycerol 3-phosphate => ATP + 1,2-Diisoheptadecanoyl-sn-glycerol | cytosol | 2.7.1.107 | - | -
rxn10283_c: isoheptadecanoyl-UDP-glucosyltransferase (monoglucosyl) | UDP-glucose + 1,2-Diisoheptadecanoyl-sn-glycerol => UDP + Monoglucosyl-1,2 diisoheptadecanoylglycerol | cytosol | - | - | -
rxn10274_c: isoheptadecanoyl-UDP-glucosyltransferase (diglucosyl) | UDP-glucose + Monoglucosyl-1,2 diisoheptadecanoylglycerol => UDP + Diglucosyl-1,2 diisoheptadecanoylglycerol | cytosol | - | - | -
rxn10292_c: isoheptadecanoyl-lipoteichoic acid synthesis (n=24), linked, unsubstituted | 24 CDPglycerol + Diglucosyl-1,2 diisoheptadecanoylglycerol <=> 24 CMP + 24 H+ + Isoheptadecanoyllipoteichoic acid (n=24), linked, unsubstituted | cytosol | 2.7.8.12 | 148814_._25_._peg_._69 | -
rxn10301_c: isoheptadecanoyl-lipoteichoic acid synthesis (n=24), linked, glucose substituted | 24 UDP-glucose + Isoheptadecanoyllipoteichoic acid (n=24), linked, unsubstituted <=> 24 UDP + Isoheptadecanoyllipoteichoic acid (n=24), linked, glucose substituted | cytosol | 2.4.1.52 | 148814_._25_._peg_._429 or 148814_._25_._peg_._430 or 148814_._25_._peg_._782 | -
rxn10319_c: isoheptadecanoyl-lipoteichoic acid synthesis (n=24), unlinked, D-alanine substituted | 24 ATP + 24 D-Alanine + Isoheptadecanoyllipoteichoic acid (n=24), linked, unsubstituted => 24 PPi + 24 AMP + 48 H+ + Isoheptadecanoyllipoteichoic acid (n=24), linked, D-alanine substituted | cytosol | - | - | -
rxn10310_c: isoheptadecanoyl-lipoteichoic acid synthesis (n=24), linked, N-acetylglucosamine substituted | 24 UDP-N-acetylglucosamine + Isoheptadecanoyllipoteichoic acid (n=24), linked, unsubstituted => 24 UDP + Isoheptadecanoyllipoteichoic acid (n=24), linked, N-acetyl-D-glucosamine | cytosol | 2.7.8.- | - | -
rxn10227_c: anteisoheptadecanoyl-CDPdiacylglycerol-serine O-phosphatidyltransferase | L-Serine + CDP-1,2-dianteisoheptadecanoylglycerol => CMP + 2 H+ + Dianteisoheptadecanoylphosphatidylserine | cytosol | 2.7.8.8 | - | -
rxn10233_c: anteisoheptadecanoyl-phosphatidylserine decarboxylase | 2 H+ + Dianteisoheptadecanoylphosphatidylserine => CO2 + Dianteisoheptadecanoylphosphatidylethanolamine | cytosol | 4.1.1.65 | - | -
rxn10254_c: anteisoheptadecanoyl-Diacylglycerol kinase | ADP + 1,2-dianteisoheptadecanoyl-sn-glycerol 3-phosphate => ATP + 1,2-Dianteisoheptadecanoyl-sn-glycerol | cytosol | 2.7.1.107 | - | -
rxn10284_c: anteisoheptadecanoyl-UDP-glucosyltransferase (monoglucosyl) | UDP-glucose + 1,2-Dianteisoheptadecanoyl-sn-glycerol => UDP + Monoglucosyl-1,2 dianteisoheptadecanoylglycerol | cytosol | - | - | -
rxn10275_c: anteisoheptadecanoyl-UDP-glucosyltransferase (diglucosyl) | UDP-glucose + Monoglucosyl-1,2 dianteisoheptadecanoylglycerol => UDP + Diglucosyl-1,2 dianteisoheptadecanoylglycerol | cytosol | - | - | -
rxn10293_c: anteisoheptadecanoyl-lipoteichoic acid synthesis (n=24), linked, unsubstituted | 24 CDPglycerol + Diglucosyl-1,2 dianteisoheptadecanoylglycerol <=> 24 CMP + 24 H+ + Anteisoheptadecanoyllipoteichoic acid (n=24), linked, unsubstituted | cytosol | 2.7.8.12 | 148814_._25_._peg_._69 | -
rxn10302_c: anteisoheptadecanoyl-lipoteichoic acid synthesis (n=24), linked, glucose substituted | 24 UDP-glucose + Anteisoheptadecanoyllipoteichoic acid (n=24), linked, unsubstituted <=> 24 UDP + Anteisoheptadecanoyllipoteichoic acid (n=24), linked, glucose substituted | cytosol | 2.4.1.52 | 148814_._25_._peg_._429 or 148814_._25_._peg_._430 or 148814_._25_._peg_._782 | -
rxn10311_c: anteisoheptadecanoyl-lipoteichoic acid synthesis (n=24), linked, N-acetylglucosamine substituted | 24 UDP-N-acetylglucosamine + Anteisoheptadecanoyllipoteichoic acid (n=24), linked, unsubstituted => 24 UDP + Anteisoheptadecanoyllipoteichoic acid (n=24), linked, N-acetyl-D-glucosamine | cytosol | 2.7.8.- | - | -
rxn10320_c: anteisoheptadecanoyl-lipoteichoic acid synthesis (n=24), unlinked, D-alanine substituted | 24 ATP + 24 D-Alanine + Anteisoheptadecanoyllipoteichoic acid (n=24), linked, unsubstituted => 24 PPi + 24 AMP + 48 H+ + Anteisoheptadecanoyllipoteichoic acid (n=24), linked, D-alanine substituted | cytosol | - | - | -
rxn05451_c: 12-methyl-tetra-decanoyl-ACP:[acyl-carrier-protein] transferase | CoA + 2 H+ + 12-methyl-tetra-decanoyl-ACP <=> fa4coa + ACP | cytosol | 2.3.1.0 | 148814_._25_._peg_._1192 | -
rxn05455_c: 12-methyl-tridecanoyl-ACP:[acyl-carrier-protein] transferase | CoA + 2 H+ + 12-methyl-tridecanoyl-ACP <=> fa1coa + ACP | cytosol | 2.3.1.0 | 148814_._25_._peg_._1192 | -
rxn05454_c: 15-methyl-hexa-decanoyl-ACP:[acyl-carrier-protein] transferase | CoA + 2 H+ + 15-methyl-hexa-decanoyl-ACP <=> fa11coa + ACP | cytosol | 2.3.1.0 | 148814_._25_._peg_._1192 | -
rxn05456_c: 14-methyl-pentadecanoyl-ACP:[acyl-carrier-protein] transferase | CoA + 2 H+ + 14-methyl-pentadecanoyl-ACP <=> fa6coa + ACP | cytosol | 2.3.1.0 | 148814_._25_._peg_._1192 | -
rxn05383_c: 3-methylbutanoyl-CoA:[acyl-carrier-protein] transferase | Isovaleryl-CoA + ACP <=> CoA + H+ + isovaleryl-ACP | cytosol | 2.3.1.0 | 148814_._25_._peg_._1192 | -
rxn05384_c: 3-methylbutanoyl-ACP:malonyl-[acyl-carrier-protein] C-acyltransferase (decarboxylating) | Malonyl-acyl-carrierprotein- + isovaleryl-ACP => CO2 + ACP + 5-methyl-3-oxo-hexanoyl-ACP | cytosol | 2.3.1.0 | 148814_._25_._peg_._1182 and 148814_._25_._peg_._1194 | -
rxn05385_c: 5-methyl-3-oxo-hexanoyl-ACP:NADP+ oxidoreductase | NADPH + H+ + 5-methyl-3-oxo-hexanoyl-ACP => NADP + 5-methyl-3-hydroxy-hexanoyl-ACP | cytosol | 1.1.1.0 | - | -
rxn05386_c: 5-methyl-3-hydroxy-hexanoyl-ACP hydro-lyase | 5-methyl-3-hydroxy-hexanoyl-ACP => H2O + 5-methyl-trans-hex-2-enoyl-ACP | cytosol | 4.2.1.0 | - | -
rxn05439_c: 5-methyl-trans-hex-2-enoyl-ACP:NAD+ oxidoreductase (A-specific) | NADH + H+ + 5-methyl-trans-hex-2-enoyl-ACP => NAD + 5-methyl-hexanoyl-ACP | cytosol | 1.3.1.0 | 148814_._25_._peg_._1185 | -
rxn05388_c: 5-methyl-hexanoyl-ACP:malonyl-[acyl-carrier-protein] C-acyltransferase (decarboxylating) | Malonyl-acyl-carrierprotein- + 5-methyl-hexanoyl-ACP => CO2 + ACP + 7-methyl-3-oxo-octanoyl-ACP | cytosol | 2.3.1.0 | 148814_._25_._peg_._1182 and 148814_._25_._peg_._1194 | -
rxn05389_c: 7-methyl-3-oxo-octanoyl-ACP:NADP+ oxidoreductase | NADPH + H+ + 7-methyl-3-oxo-octanoyl-ACP => NADP + 7-methyl-3-hydroxy-octanoyl-ACP | cytosol | 1.1.1.0 | - | -
rxn05390_c: 7-methyl-3-hydroxy-octanoyl-ACP hydro-lyase | 7-methyl-3-hydroxy-octanoyl-ACP => H2O + 7-methyl-trans-oct-2-enoyl-ACP | cytosol | 4.2.1.0 | - | -
rxn05440_c: 7-methyl-trans-oct-2-enoyl-ACP:NAD+ oxidoreductase (A-specific) | NADH + H+ + 7-methyl-trans-oct-2-enoyl-ACP => NAD + 7-methyl-octanoyl-ACP | cytosol | 1.3.1.0 | 148814_._25_._peg_._1185 | -
rxn05392_c: 7-methyl-octanoyl-ACP:malonyl-[acyl-carrier-protein] C-acyltransferase (decarboxylating) | Malonyl-acyl-carrierprotein- + 7-methyl-octanoyl-ACP => CO2 + ACP + 9-methyl-3-oxo-decanoyl-ACP | cytosol | 2.3.1.0 | 148814_._25_._peg_._1182 and 148814_._25_._peg_._1194 | -
rxn05393_c: 9-methyl-3-oxo-decanoyl-ACP:NADP+ oxidoreductase | NADPH + H+ + 9-methyl-3-oxo-decanoyl-ACP => NADP + 9-methyl-3-hydroxy-decanoyl-ACP | cytosol | 1.1.1.0 | - | -
rxn05394_c: 9-methyl-3-hydroxy-decanoyl-ACP hydro-lyase | 9-methyl-3-hydroxy-decanoyl-ACP => H2O + 9-methyl-trans-dec-2-enoyl-ACP | cytosol | 4.2.1.0 | - | -
rxn05441_c: 9-methyl-trans-dec-2-enoyl-ACP:NAD+ oxidoreductase (A-specific) | NADH + H+ + 9-methyl-trans-dec-2-enoyl-ACP => NAD + 9-methyl-decanoyl-ACP | cytosol | 1.3.1.0 | 148814_._25_._peg_._1185 | -
rxn05396_c: 9-methyl-decanoyl-ACP:malonyl-[acyl-carrier-protein] C-acyltransferase (decarboxylating) | Malonyl-acyl-carrierprotein- + 9-methyl-decanoyl-ACP => CO2 + ACP + 11-methyl-3-oxo-dodecanoyl-ACP | cytosol | 2.3.1.0 | 148814_._25_._peg_._1182 and 148814_._25_._peg_._1194 | -
rxn05397_c: 11-methyl-3-oxo-dodecanoyl-ACP:NADP+ oxidoreductase | NADPH + H+ + 11-methyl-3-oxo-dodecanoyl-ACP => NADP + 11-methyl-3-hydroxy-dodecanoyl-ACP | cytosol | 1.1.1.0 | - | -
rxn05398_c: 11-methyl-3-hydroxy-dodecanoyl-ACP hydro-lyase | 11-methyl-3-hydroxy-dodecanoyl-ACP => H2O + 11-methyl-trans-dodec-2-enoyl-ACP | cytosol | 4.2.1.0 | - | -
rxn05442_c: 11-methyl-trans-dodec-2-enoyl-ACP:NAD+ oxidoreductase (A-specific) | NADH + H+ + 11-methyl-trans-dodec-2-enoyl-ACP => NAD + 11-methyl-dodecanoyl-ACP | cytosol | 1.3.1.0 | 148814_._25_._peg_._1185 | -
rxn05400_c: 11-methyl-dodecanoyl-ACP:malonyl-[acyl-carrier-protein] C-acyltransferase (decarboxylating) | Malonyl-acyl-carrierprotein- + 11-methyl-dodecanoyl-ACP => CO2 + ACP + 13-methyl-3-oxo-tetra-decanoyl-ACP | cytosol | 2.3.1.0 | 148814_._25_._peg_._1182 and 148814_._25_._peg_._1194 | -
rxn05401_c: 13-methyl-3-oxo-tetra-decanoyl-ACP:NADP+ oxidoreductase | NADPH + H+ + 13-methyl-3-oxo-tetra-decanoyl-ACP => NADP + 13-methyl-3-hydroxy-tetra-decanoyl-ACP | cytosol | 1.1.1.0 | - | -
rxn05402_c: 13-methyl-3-hydroxy-tetra-decanoyl-ACP hydro-lyase | 13-methyl-3-hydroxy-tetra-decanoyl-ACP => H2O + 13-methyl-trans-tetra-dec-2-enoyl-ACP | cytosol | 4.2.1.0 | - | -
rxn05443_c: 13-methyl-trans-tetra-dec-2-enoyl-ACP:NAD+ oxidoreductase (A-specific) | NADH + H+ + 13-methyl-trans-tetra-dec-2-enoyl-ACP => NAD + 13-methyl-tetra-decanoyl-ACP | cytosol | 1.3.1.0 | 148814_._25_._peg_._1185 | -
rxn05404_c: 13-methyl-tetra-decanoyl-ACP:malonyl-[acyl-carrier-protein] C-acyltransferase (decarboxylating) | Malonyl-acyl-carrierprotein- + 13-methyl-tetra-decanoyl-ACP => CO2 + ACP + 15-methyl-3-oxo-hexa-decanoyl-ACP | cytosol | 2.3.1.0 | 148814_._25_._peg_._1182 and 148814_._25_._peg_._1194 | -
rxn05405_c: 15-methyl-3-oxo-hexa-decanoyl-ACP:NADP+ oxidoreductase | NADPH + H+ + 15-methyl-3-oxo-hexa-decanoyl-ACP => NADP + 15-methyl-3-hydroxy-hexa-decanoyl-ACP | cytosol | 1.1.1.0 | - | -
rxn05406_c: 15-methyl-3-hydroxy-hexa-decanoyl-ACP hydro-lyase | 15-methyl-3-hydroxy-hexa-decanoyl-ACP => H2O + 15-methyl-trans-hexa-dec-2-enoyl-ACP | cytosol | 4.2.1.0 | - | -
rxn05444_c: 15-methyl-trans-hexa-dec-2-enoyl-ACP:NAD+ oxidoreductase (A-specific) | NADH + H+ + 15-methyl-trans-hexa-dec-2-enoyl-ACP => NAD + 15-methyl-hexa-decanoyl-ACP | cytosol | 1.3.1.0 | 148814_._25_._peg_._1185 | -
rxn05360_c: 4-methyl-3-oxo-hexanoyl-ACP:NADP+ oxidoreductase | NADPH + H+ + 4-methyl-3-oxo-hexanoyl-ACP => NADP + 4-methyl-3-hydroxy-hexanoyl-ACP | cytosol | 1.1.1.0 | - | -